chitin degradation III (Serratia) in Roseicyclus elongatus
Subsystem of Roseibacterium-elongatum (paromita98/RECONSTRUCTION-OF-GENOME-SCALE-METABOLIC-MODEL), a genome-scale metabolic model of Roseicyclus elongatus. It holds 8 reactions.

1. chitobiose N-acetylglucosaminohydrolase (rxn00016_c0), EC 3.2.1.52, 3.2.1.29, 3.2.1.30
   H2O + Chitobiose -> 2 N-Acetyl-D-glucosamine  (cytosol)

2. beta-D-Galactosyl-1,4-beta-D-glucosylceramide N-acetylhexosaminohydrolase (rxn02495_c0), EC 3.2.1.52, 3.2.1.29, 3.2.1.30
   H2O + GA2 -> N-Acetyl-D-chondrosamine + LacCer  (cytosol)

3. Trihexosylceramide N-acetylhexosaminohydrolase (rxn02922_c0), EC 3.2.1.52, 3.2.1.29, 3.2.1.30
   H2O + Globoside -> N-Acetyl-D-chondrosamine + Trihexosylceramide  (cytosol)

4. N-Acetyl-D-galactosaminyl-(N-acetylneuraminyl)-D-galactosyl-D- glucosylceramide N-acetylhexosaminohydrolase (rxn06737_c0), EC 3.2.1.52, 3.2.1.29, 3.2.1.30
   H2O + GM2 -> N-Acetyl-D-chondrosamine + GM3  (cytosol)

5. chitobiose N-acetylglucosaminohydrolase (rxn15005_c0), EC 3.2.1.52, 3.2.1.29, 3.2.1.30
   H2O + Chitobiose -> 2 N-Acetyl-beta-D-glucosamine  (cytosol)

6. beta-D-Galactosyl-1,4-beta-D-glucosylceramide N-acetylhexosaminohydrolase (rxn15406_c0), EC 3.2.1.52, 3.2.1.29, 3.2.1.30
   H2O + GA2 -> LacCer + N-Acetyl-beta-D-galactosamine  (cytosol)

7. Trihexosylceramide N-acetylhexosaminohydrolase (rxn15451_c0), EC 3.2.1.52, 3.2.1.29, 3.2.1.30
   H2O + Globoside -> Trihexosylceramide + N-Acetyl-beta-D-galactosamine  (cytosol)

8. N-Acetyl-D-galactosaminyl-(N-acetylneuraminyl)-D-galactosyl-D- glucosylceramide N-acetylhexosaminohydrolase (rxn15478_c0), EC 3.2.1.52, 3.2.1.29, 3.2.1.30
   H2O + GM2 -> GM3 + N-Acetyl-beta-D-galactosamine  (cytosol)